De Novo Triacylglycerol Biosynthesis TG(8:0/16:0/18:0) (SMP0104777, PW105818)

Organism: Rattus norvegicus
Category: Metabolic

Summary
A triglyceride (TG, triacylglycerol, TAG, or triacylglyceride) is an ester derived from glycerol and three fatty acids. Triglycerides are the main constituents of body fat in humans and other animals, as well as vegetable fat. They are also present in the blood to enable the bidirectional transference of adipose fat and blood glucose from the liver, and are a major component of human skin oils (Wikipedia). De novo biosynthesis of triglycerides is also known as the phosphatidic acid pathway, and it is mainly associated with the liver and adipose tissue. All membrane-localized enzymes are coloured dark green in the image. First, dihydroxyacetone phosphate (or glycerone phosphate) from glycolysis is used by the cytosolic enzyme glycerol-3-phosphate dehydrogenase [NAD(+)] to synthesize sn-glycerol 3-phosphate. Second, the mitochondrial outer membrane enzyme glycerol-3-phosphate acyltransferase esterifies an acyl-group to the sn-1 position of sn-glycerol 3-phosphate to form 1-acyl-sn-glycerol 3-phosphate (lysophosphatidic acid or LPA). The next three steps are localized to the endoplasmic reticulum membrane. The enzyme 1-acyl-sn-glycerol-3-phosphate acyltransferase converts LPA into phosphatidic acid (1,2-diacyl-sn-glycerol 3-phosphate) by esterifying an acyl-group to the sn-2 position of the glycerol backbone. Next, magnesium-dependent phosphatidate phosphatase catalyzes the conversion of phosphatidic acid into diacylglycerol. Last, the enzyme diacylglycerol O-acyltransferase synthesizes triacylglycerol from diacylglycerol and a fatty acyl-CoA.

Proteins
Glycerol-3-phosphate dehydrogenase [NAD(+)] (Gpd1l, D3ZAP9); Glycerol-3-phosphate acyltransferase 2, mitochondrial (Gpat2, D3ZI76); 1-acylglycerol-3-phosphate O-acyltransferase 1; Lipin 2; Diacylglycerol O-acyltransferase 1 (Dgat1, Q9ERM3)

Metabolites
Coenzyme A; DG(8:0/16:0/0:0); Dihydroxyacetone phosphate; Glycerol 3-phosphate; Hydrogen Ion; LPA(8:0/0:0); NAD; NADH; Octanoyl-CoA; PA(8:0/16:0); Palmityl-CoA; Phosphate; Stearoyl-CoA; TG(8:0/16:0/18:0); Water

Reactions
1. NADH + Dihydroxyacetone phosphate + Hydrogen Ion => NAD + Glycerol 3-phosphate; enzyme: Glycerol-3-phosphate dehydrogenase [NAD(+)], cytoplasmic (Gpd1l)
2. Octanoyl-CoA + Glycerol 3-phosphate => Coenzyme A + LPA(8:0/0:0); enzyme: Glycerol-3-phosphate acyltransferase 2, mitochondrial (Gpat2)
3. Transport: LPA(8:0/0:0) [Mitochondrial Outer Membrane] => LPA(8:0/0:0) [Endoplasmic Reticulum Membrane]
4. LPA(8:0/0:0) + Palmityl-CoA => Coenzyme A + PA(8:0/16:0); enzyme: 1-acylglycerol-3-phosphate O-acyltransferase 1
5. Water + PA(8:0/16:0) => DG(8:0/16:0/0:0) + Phosphate; enzyme: Lipin 2
6. Stearoyl-CoA + DG(8:0/16:0/0:0) => TG(8:0/16:0/18:0) + Coenzyme A; enzyme: Diacylglycerol O-acyltransferase (Dgat1)

Linked pathways
Glycolysis via Dihydroxyacetone phosphate